One subsystem of ModelinRefCondition_pqh2_p (SystemsBioinformatics/cbmpy), a genome-scale metabolic model of an organism or community that the file does not name: 10 reactions.
The model file names no subsystems; reactions are grouped by the subsystem or pathway that their identifiers have in BiGG, VMH, KEGG or MetaCyc, so a group may be only a fragment of its pathway.

- NAD+ + H2O + Imidazole-4-acetaldehyde → 2 H+ + NADH + Imidazole-4-acetate in the cytosol. Imidazole acetaldeyde dehydrogenase (EC 1.2.1.3), no gene assigned.
- ATP + alpha-D-Ribose 5-phosphate ⇌ H+ + AMP + 5-Phospho-alpha-D-ribose 1-diphosphate in the cytosol. phosphoribosylpyrophosphate synthetase (EC 2.7.6.1), no gene assigned.
- ATP + 5-Phospho-alpha-D-ribose 1-diphosphate → Diphosphate + 1-(5-Phosphoribosyl)-ATP in the cytosol. ATP phosphoribosyltransferase (EC 2.4.2.17), no gene assigned.
- H2O + 1-(5-Phosphoribosyl)-ATP → H+ + Diphosphate + 1-(5-Phosphoribosyl)-AMP in the cytosol. phosphoribosyl-ATP pyrophosphatase (EC 3.6.1.31), no gene assigned.
- H2O + 1-(5-Phosphoribosyl)-AMP → 1-(5-Phosphoribosyl)-5-[(5-phosphoribosylamino)methylideneamino]imidazole-4-carboxamide in the cytosol. phosphoribosyl-AMP cyclohydrolase (EC 3.5.4.19), no gene assigned.
- L-Glutamine + 5-[(5-phospho-1-deoxyribulos-1-ylamino)methylideneamino]-1-(5-phosphoribosyl)imidazole-4-carboxamide → H+ + L-Glutamate + 5-Amino-1-(5-Phospho-D-ribosyl)imidazole-4-carboxamide + D-erythro-1-(Imidazol-4-yl)glycerol 3-phosphate in the cytosol. Imidazole-glycerol-3-phosphate synthase (EC 2.4.2.-, 4.1.3.-, 4.3.2.), no gene assigned.
- D-erythro-1-(Imidazol-4-yl)glycerol 3-phosphate → H2O + 3-(Imidazol-4-yl)-2-oxopropyl phosphate in the cytosol. imidazoleglycerol-phosphate dehydratase (EC 4.2.1.19), no gene assigned.
- L-Glutamate + 3-(Imidazol-4-yl)-2-oxopropyl phosphate → 2-Oxoglutarate + L-Histidinol phosphate in the cytosol. histidinol-phosphate transaminase (EC 2.6.1.9), no gene assigned.
- H2O + L-Histidinol phosphate → Phosphate + L-Histidinol in the cytosol. histidinol-phosphatase (EC 3.1.3.15), no gene assigned.
- 2 NAD+ + H2O + L-Histidinol → 3 H+ + 2 NADH + L-Histidine in the cytosol. histidinol dehydrogenase (EC 1.1.1.23), no gene assigned.

Subsystem: Histidine metabolism